Biotin metabolism in an organism or community that the file does not name
Subsystem of 1496.32061.PATRIC.KEGGprot.bhi (csbl/cdifficile_diet_interactions), a genome-scale metabolic model of an organism or community that the file does not name. It holds 3 reactions and 4 genes.
The model file names no subsystems; reactions are grouped by the subsystem or pathway that their identifiers have in BiGG, VMH, KEGG or MetaCyc, so a group may be only a fragment of its pathway.
Gene identifiers with a prefix, such as wci:WS105_0555, appear to be sequence matches in KEGG and can belong to other species.

- BIOT + ATP → Biotinyl-5-AMP + PPi in the cytosol. Biotin:CoA ligase (AMP-forming) (EC 6.2.1.11, 6.3.4.10, 6.3.4.11), encoded by wci:WS105_0555 or cdc:CD196_3349 or hwc:Hqrw_3305.
- Apo-[carboxylase] + Biotinyl-5-AMP ⇌ Holo-[carboxylase] + AMP + 2 H+ in the cytosol. Biotinyl-5'-AMP:apo-[carboxylase] ligase (AMP-forming) (EC 6.3.4.10, 6.3.4.11, 6.3.4.15), encoded by wci:WS105_0555 or cdc:CD196_3349 or hwc:Hqrw_3305.
- 7-8-Diaminononanoate + ATP + CO2 → Dethiobiotin + ADP + Phosphate + 3 H+ in the cytosol. 7,8-Diaminononanoate:carbon-dioxide cyclo-ligase (EC 6.3.3.3), encoded by sgl:SG1466.

Genes: wci:WS105_0555, cdc:CD196_3349, hwc:Hqrw_3305, sgl:SG1466